KBase model GCF_001025175.1: Vitamin B6 metabolism
Organism: Bifidobacterium breve DSM 20213 = JCM 1192
7 reactions and 6 genes.
The model file names no subsystems; reactions are grouped by the subsystem or pathway that their identifiers have in BiGG, VMH, KEGG or MetaCyc, so a group may be only a fragment of its pathway.

1. D-erythrose 4-phosphate:NAD+ oxidoreductase, EC 1.2.1.72
   H2O + NAD + D-Erythrose4-phosphate -> NADH + 2 H+ + 4-Phosphoerythronate  (cytosol)
   Genes: gap

2. ATP:pyridoxal 5'-phosphotransferase, EC 2.7.1.35
   ATP + Pyridoxal <-> ADP + Pyridoxal phosphate + H+  (cytosol)
   Genes: BBBR_RS03925

3. O-Phospho-4-hydroxy-L-threonine phospho-lyase (adding water), EC 4.2.3.1
   H2O + 4-(Phosphonooxy)-threonine -> Phosphate + 4-Hydroxy-L-threonine  (cytosol)
   Genes: thrC

4. ATP:pyridoxine 5'-phosphotransferase, EC 2.7.1.-, 2.7.1.35
   ATP + Pyridoxol <-> ADP + H+ + Pyridoxine phosphate  (cytosol)
   Genes: BBBR_RS03925

5. ATP:pyridoxal 5'-phosphotransferase, EC 2.7.1.35
   ATP + PM <-> ADP + H+ + Pyridoxamine phosphate  (cytosol)
   Genes: BBBR_RS03925

6. Pyridoxal 5-phosphate synthase
   L-Glutamine + Glyceraldehyde3-phosphate + D-Ribulose5-phosphate -> 3 H2O + Phosphate + Pyridoxal phosphate + L-Glutamate + H+  (cytosol)
   Genes: pdxT or pdxS

7. O-Phospho-4-hydroxy-L-threonine:2-oxoglutarate aminotransferase, EC 2.6.1.52
   2-Oxoglutarate + 4-(Phosphonooxy)-threonine <-> L-Glutamate + 2-Oxo-3-hydroxy-4-phosphobutanoate  (cytosol)
   Genes: serC